Valine, leucine and isoleucine degradation in Lactobacillus johnsonii N6.2
Subsystem of Lactobacillus johnsonii N6.2 (Tjmoutinho/Lactobacillus), a genome-scale metabolic model of Lactobacillus johnsonii N6.2. It holds 3 reactions and 1 gene.
The model file names no subsystems; reactions are grouped by the subsystem or pathway that their identifiers have in BiGG, VMH, KEGG or MetaCyc, so a group may be only a fragment of its pathway.

- Acetyl-CoA + Propionyl-CoA <=> CoA + 2-Methylacetoacetyl-CoA in the cytosol. acetyl-CoA:propanoyl-CoA 2-C-acetyltransferase (EC 2.3.1.16, 2.3.1.9), encoded by 1408186_._3_._peg_._1335.
- 2-Oxoglutarate + L-Isoleucine => L-Glutamate + 3MOP in the cytosol. L-Isoleucine:2-oxoglutarate aminotransferase (EC 2.6.1.42), no gene assigned.
- 2-Oxoglutarate + L-Leucine => L-Glutamate + 4MOP in the cytosol. L-Leucine:2-oxoglutarate aminotransferase (EC 2.6.1.42, 2.6.1.6, 2.6.1.67), no gene assigned.